Pathway: Vitamin B6 metabolism - Treponema pallidum subsp. pertenue Gauthier
KEGG pathway tpg00750
Organism: Treponema pallidum subsp. pertenue Gauthier (Prokaryotes > Bacteria > Spirochaetota > Treponema)
Genes are placed on KEGG's reference pathway by orthology. The organism may not use every step.
Class: Metabolism > Metabolism of cofactors and vitamins

Reactions
  Pyridoxal => Pyridoxal phosphate. ATP + Pyridoxal <=> ADP + Pyridoxal phosphate (R00174, EC 2.7.1.35). Catalysed by pyridoxine kinase: thiD (TPEGAU_0115).
  Pyridoxine => Pyridoxine phosphate. ATP + Pyridoxine <=> ADP + Pyridoxine phosphate (R01909, EC 2.7.1.35). Catalysed by pyridoxine kinase: thiD.
  Pyridoxamine => Pyridoxamine phosphate. ATP + Pyridoxamine <=> ADP + Pyridoxamine phosphate (R02493, EC 2.7.1.35). Catalysed by pyridoxine kinase: thiD.
